One subsystem of AGORA2 Acinetobacter sp RUH2624, a genome-scale metabolic model of Acinetobacter sp RUH2624, version 2.01: 27 reactions and 29 genes.

- Ethanol + Nicotinamide adenine dinucleotide <-> Acetaldehyde + proton + Nicotinamide adenine dinucleotide - reduced in the cytosol. alcohol dehydrogenase (ethanol) (EC 1.1.1.1, 1.1.1.71), encoded by HMPREF0014_RS17375 or HMPREF0014_RS20890 or HMPREF0014_RS14220 or HMPREF0014_RS12130 or HMPREF0014_RS13930.
- Acetaldehyde + Water + Nicotinamide adenine dinucleotide -> Acetate + 2 proton + Nicotinamide adenine dinucleotide - reduced in the cytosol. Aldehyde Dehydrogenase (Acetaldehyde, NAD) (EC 1.2.1.3, 1.2.1.5), encoded by HMPREF0014_RS23000 or HMPREF0014_RS15980 or HMPREF0014_RS14235 or HMPREF0014_RS08505 or HMPREF0014_RS07890.
- Acetate + ATP + Coenzyme A -> Acetyl-CoA + AMP + Diphosphate in the cytosol. Acetyl Coenzyme A Synthetase (EC 6.2.1.1), encoded by HMPREF0014_RS20265.
- S-Acetyldihydrolipoamide + Coenzyme A <-> Acetyl-CoA + dihydrolipoamide in the cytosol. pyruvate dehydrogenase (dihydrolipoamide) reversible (EC 2.3.1.12), encoded by HMPREF0014_RS20345.
- dihydrolipoamide + Nicotinamide adenine dinucleotide -> proton + lipoamide + Nicotinamide adenine dinucleotide - reduced in the cytosol. pyruvate dehydrogenase (dihydrolipoamide dehydrogenase) (EC 1.8.1.4), encoded by HMPREF0014_RS18560 or HMPREF0014_RS17295.
- Acetaldehyde + Thiamine diphosphate <-> Hydroxy ethyl Thiamin diphosphate in the cytosol. Thiamin diphosphate carboxylase, encoded by HMPREF0014_RS15970.
- D-Glyceraldehyde + Water + Nicotinamide adenine dinucleotide -> D-glycerate + 2 proton + Nicotinamide adenine dinucleotide - reduced in the cytosol. aldehyde dehydrogenase D glyceraldehyde NAD, encoded by HMPREF0014_RS07890 or HMPREF0014_RS15980 or HMPREF0014_RS14235 or HMPREF0014_RS08505 or HMPREF0014_RS23000.
- D-Glycerate 2-phosphate <-> Water + Phosphoenolpyruvate in the cytosol. Enolase (EC 4.2.1.11), encoded by HMPREF0014_RS12725.
- ADP + proton + Phosphoenolpyruvate -> ATP + Pyruvate in the cytosol. Pyruvate Kinase (EC 2.7.1.40), no gene assigned.
- L-lactate + Nicotinamide adenine dinucleotide <-> proton + Nicotinamide adenine dinucleotide - reduced + Pyruvate in the cytosol. L-Lactate Dehydrogenase (EC 1.1.1.27), encoded by HMPREF0014_RS21595.
- ATP + Water + Pyruvate -> AMP + 2 proton + Phosphoenolpyruvate + hydrogenphosphate in the cytosol. phosphoenolpyruvate synthase (EC 2.7.9.2), encoded by HMPREF0014_RS14565.
- ATP + D-Fructose 1-phosphate -> ADP + D-Fructose 1,6-bisphosphate + proton in the cytosol. fructose-1-phosphate kinase (EC 2.7.1.56), encoded by unknown gene and HMPREF0014_RS12990.
- D-Fructose 1,6-bisphosphate <-> Dihydroxyacetone phosphate + Glyceraldehyde 3-phosphate in the cytosol. Fructose-Bisphosphate Aldolase (EC 4.1.2.13), encoded by HMPREF0014_RS10975.
- Dihydroxyacetone phosphate <-> Glyceraldehyde 3-phosphate in the cytosol. Triose-Phosphate Isomerase (EC 5.3.1.1), encoded by HMPREF0014_RS23630.
- Glyceraldehyde 3-phosphate + Nicotinamide adenine dinucleotide + hydrogenphosphate <-> 3-Phospho-D-glyceroyl phosphate + proton + Nicotinamide adenine dinucleotide - reduced in the cytosol. Glyceraldehyde-3-Phosphate Dehydrogenase (EC 1.2.1.12, 1.2.1.59), encoded by HMPREF0014_RS08710.
- Glyceraldehyde 3-phosphate + Nicotinamide adenine dinucleotide phosphate + hydrogenphosphate <-> 3-Phospho-D-glyceroyl phosphate + proton + Nicotinamide adenine dinucleotide phosphate - reduced in the cytosol. D-Glyceraldehyde-3-phosphate:NADP+ oxidoreductase(phosphorylating) (EC 1.2.1.13, 1.2.1.59), encoded by HMPREF0014_RS16225.
- 3-Phospho-D-glycerate + ATP <-> 3-Phospho-D-glyceroyl phosphate + ADP in the cytosol. Phosphoglycerate Kinase (EC 2.7.2.3), encoded by HMPREF0014_RS10965.
- D-Fructose 1,6-bisphosphate + Water -> D-Fructose 6-phosphate + hydrogenphosphate in the cytosol. Fructose-Bisphosphatase (EC 3.1.3.11), encoded by HMPREF0014_RS16545.
- beta-D-glucose 6-phosphate <-> D-Fructose 6-phosphate in the cytosol. beta-D-Glucose 6-phosphate ketol-isomerase (EC 5.3.1.9), encoded by HMPREF0014_RS21550.
- ATP + D-Fructose 6-phosphate -> ADP + D-Fructose 1,6-bisphosphate + proton in the cytosol. Phosphofructokinase (EC 2.7.1.11), no gene assigned.
- D-Glucose 6-phosphate <-> D-Fructose 6-phosphate in the cytosol. Glucose-6-Phosphate Isomerase (EC 5.3.1.9), encoded by HMPREF0014_RS21550.
- ATP + D-glucose -> ADP + D-Glucose 6-phosphate + proton in the cytosol. Hexokinase (D-Glucose:ATP) (EC 2.7.1.1, 2.7.1.2), no gene assigned.
- D-Glucose 6-phosphate <-> beta-D-glucose 6-phosphate in the cytosol. alpha-D-Glucose 6-phosphate ketol-isomerase (EC 5.3.1.9), encoded by HMPREF0014_RS21550.
- D-Glucose 1-phosphate <-> D-Glucose 6-phosphate in the cytosol. Phosphoglucomutase (EC 5.4.2.2, 5.4.2.5, 5.4.2.8), encoded by HMPREF0014_RS07485.
- GTP + Oxaloacetate -> Carbon dioxide + GDP + Phosphoenolpyruvate in the cytosol. Phosphoenolpyruvate Carboxykinase (GTP) (EC 4.1.1.32), encoded by HMPREF0014_RS17095.
- ATP + D-Tagatose 6-phosphate -> ADP + proton + D-Tagatose 1,6-biphosphate in the cytosol. Phosphofructokinase (EC 2.7.1.11), encoded by HMPREF0014_RS12990 and unknown gene.
- D-Glycerate 2-phosphate <-> 3-Phospho-D-glycerate in the cytosol. Phosphoglycerate Mutase (EC 5.4.2.1, 5.4.2.11, 5.4.2.12), encoded by HMPREF0014_RS24105.

Subsystem: Glycolysis/gluconeogenesis